Results_151006_Aerobic_0.25_iMM904_NADcorrected_1127_FTHFLm_g_m_n_c (tlawrence3/Tasmanian-Devil): Tyrosine, Tryptophan, and Phenylalanine Metabolism
Organism: Saccharomyces cerevisiae S288C
13 reactions and 15 genes.
The model file names no subsystems; reactions are grouped by the subsystem or pathway that their identifiers have in BiGG, VMH, KEGG or MetaCyc, so a group may be only a fragment of its pathway.

1. Chorismate synthase, EC 4.2.3.5
   5 O 1 Carboxyvinyl 3 phosphoshikimate → chorismate  (cytosol)
   Genes: ARO2 [YGL148W]

2. Anthranilate synthase, EC 4.1.3.27
   chorismate + L_Glutamine → Anthranilate + L_Glutamate + Pyruvate  (cytosol)
   Genes: TRP2 [YER090W] and TRP3 [YKL211C]

3. Anthranilate phosphoribosyltransferase, EC 2.4.2.18
   Anthranilate + 5 Phospho alpha D ribose 1 diphosphate → N 5 Phospho D ribosyl anthranilate  (cytosol)
   Genes: TRP4 [YDR354W]

4. Phosphoribosylanthranilate isomerase (irreversible), EC 5.3.1.24
   N 5 Phospho D ribosyl anthranilate → 1 2 Carboxyphenylamino 1 deoxy D ribulose 5 phosphate  (cytosol)
   Genes: TRP1 [YDR007W]

5. Indole-3-glycerol-phosphate synthase, EC 4.1.1.48
   1 2 Carboxyphenylamino 1 deoxy D ribulose 5 phosphate → C 3 Indolyl glycerol 3 phosphate + CO2  (cytosol)
   Genes: TRP3 [YKL211C]

6. Tryptophan synthase (indoleglycerol phosphate), EC 4.2.1.20
   C 3 Indolyl glycerol 3 phosphate + L_Serine → Glyceraldehyde 3 phosphate + L_Tryptophan  (cytosol)
   Genes: TRP5 [YGL026C]

7. Phenylalanine transaminase, EC 2.6.1.1, 2.6.1.5, 2.6.1.57
   2_Oxoglutarate + L_Phenylalanine ⇌ L_Glutamate + Phenylpyruvate  (cytosol)
   Genes: ARO9 [YHR137W] or ARO8 [YGL202W]

8. 3-deoxy-D-arabino-heptulosonate 7-phosphate synthetase, EC 2.5.1.54
   D Erythrose 4 phosphate + Phosphoenolpyruvate → 2 Dehydro 3 deoxy D arabino heptonate 7 phosphate  (cytosol)
   Genes: ARO4 [YBR249C] or ARO3 [YDR035W]

9. 3-dehydroquinate synthase, EC 4.2.3.4
   2 Dehydro 3 deoxy D arabino heptonate 7 phosphate → 3_Dehydroquinate  (cytosol)
   Genes: ARO1 [YDR127W]

10. 3-dehydroquinate dehydratase, irreversible, EC 4.2.1.10
   3_Dehydroquinate → 3_Dehydroshikimate  (cytosol)
   Genes: ARO1 [YDR127W]

11. 2 deoxy D arabino heptulosonate 7 phosphate synthetase  mitochondrial, EC 2.5.1.54
   D Erythrose 4 phosphate + Phosphoenolpyruvate → 2 Dehydro 3 deoxy D arabino heptonate 7 phosphate  (mitochondrion)
   Genes: ARO3 [YDR035W]

12. Indole 3 pyruvate decarboxylase, EC 4.1.1.43, 4.1.1.74
   Indolepyruvate ⇌ CO2 + Indole 3 acetaldehyde  (cytosol)
   Genes: PDC5 [YLR134W] or PDC1 [YLR044C] or PDC6 [YGR087C] or ARO10 [YDR380W]

13. Shikimate kinase, EC 2.7.1.71
   Shikimate → Shikimate 5 phosphate  (cytosol)
   Genes: ARO1 [YDR127W]